Glyoxylate and dicarboxylate metabolism - Brachybacterium sp. NBEC-018
KEGG pathway brha00630
Organism: Brachybacterium sp. NBEC-018 (Prokaryotes > Bacteria > Actinomycetota > Brachybacterium)
Genes are placed on KEGG's reference pathway by orthology. The organism may not use every step.
Only part of this genome's gene assignments is listed here.
Class: Metabolism > Carbohydrate metabolism

## Glyoxylate cycle (module M00012, partly present)
1) Acetyl-CoA + Oxaloacetate <=> Citrate. Reaction R00351.
2) Citrate <=> cis-Aconitate. Citrate <=> cis-Aconitate + H2O (R01325, EC 4.2.1.3). Catalysed by aconitate hydratase A / 2-methylisocitrate dehydratase: acnA (NLU66_12725).
3) cis-Aconitate <=> Isocitrate. Isocitrate <=> cis-Aconitate + H2O (R01900, EC 4.2.1.3). Catalysed by aconitate hydratase A / 2-methylisocitrate dehydratase: acnA.
4) Isocitrate => Glyoxylate. Isocitrate <=> Succinate + Glyoxylate (R00479, EC 4.1.3.1). Catalysed by isocitrate/methylisocitrate lyase: aceA (NLU66_02935).
5) Acetyl-CoA + Glyoxylate <=> (S)-Malate. (S)-Malate + CoA <=> Acetyl-CoA + H2O + Glyoxylate (R00472, EC 2.3.3.9). Catalysed by malate synthase: aceB (NLU66_02930).
6) (S)-Malate <=> Oxaloacetate. Reaction R00342.

## Further reactions
* Acetyl-CoA => Acetoacetyl-CoA. 2 Acetyl-CoA <=> CoA + Acetoacetyl-CoA (R00238, EC 2.3.1.9). Catalysed by acetyl-CoA C-acetyltransferase: NLU66_01840, NLU66_07900.
* Glycolate + Oxygen <=> Glyoxylate + Hydrogen peroxide (R00475, EC 1.1.3.15). Catalysed by glycolate dehydrogenase FAD-linked subunit: NLU66_16295.
* Glycine => Ammonia. Glycine + Tetrahydrofolate + NAD+ <=> 5,10-Methylenetetrahydrofolate + Ammonia + CO2 + NADH + H+ (R01221, EC 1.4.1.27). Catalysed by glycine cleavage system P protein (glycine dehydrogenase): gcvP (NLU66_13970); dihydrolipoyl dehydrogenase: lpdA (NLU66_11685); glycine cleavage system T protein (aminomethyltransferase): gcvT (NLU66_13980); glycine cleavage system H protein: gcvH (NLU66_13975).
* Formate <=> CO2. Formate + NAD+ <=> H+ + CO2 + NADH (R00519, EC 1.17.1.9). Catalysed by formate dehydrogenase major subunit: fdnG (NLU66_15365).
* 2-Oxoglutarate + Glyoxylate => 2-Hydroxy-3-oxoadipate. 2-Hydroxy-3-oxoadipate + CO2 <=> 2-Oxoglutarate + Glyoxylate (R00474, EC 2.2.1.5). Catalysed by multifunctional 2-oxoglutarate metabolism enzyme: NLU66_09865.
* Glycolate => Glyoxylate. Glycolate + Acceptor <=> Glyoxylate + Reduced acceptor (R00476, EC 1.1.99.14). Catalysed by glycolate dehydrogenase FAD-linked subunit: NLU66_16295.
* L-Glutamate => L-Glutamine. ATP + L-Glutamate + Ammonia <=> ADP + Orthophosphate + L-Glutamine (R00253, EC 6.3.1.2). Catalysed by glutamine synthetase: NLU66_11625, glnA (NLU66_11650).
* Acetate => Acetyl-CoA. ATP + Acetate + CoA <=> AMP + Diphosphate + Acetyl-CoA (R00235, EC 6.2.1.1). Catalysed by acetyl-CoA synthetase: acs (NLU66_06130), acs (NLU66_13845).

## Modules complete in this genome
* Glycine cleavage system (M00621)
